Biosynthesis of secondary metabolites - Chryseobacterium piperi (part 1 of 2)
KEGG pathway cpip01110
Organism: Chryseobacterium piperi (Prokaryotes > Bacteria > Bacteroidota > Chryseobacterium)
Projected from a reference pathway through KEGG orthologs, so not all of it need apply to this organism.
Class: Pathway map

[Valine/isoleucine biosynthesis, pyruvate => valine / 2-oxobutanoate => isoleucine (module M00019, complete in this genome)]
Step 1: Pyruvate <=> (S)-2-Acetolactate. (S)-2-Acetolactate + CO2 <=> 2 Pyruvate (R00226, EC 2.2.1.6). Catalysed by acetolactate synthase I/II/III large subunit: ilvB (CJF12_05415); acetolactate synthase I/III small subunit: CJF12_05410.
Step 2: (S)-2-Acetolactate <=> 3-Hydroxy-3-methyl-2-oxobutanoic acid (R05071, EC 1.1.1.86). Catalysed by ketol-acid reductoisomerase: ilvC (CJF12_05405).
Step 3: 3-Hydroxy-3-methyl-2-oxobutanoic acid <=> (R)-2,3-Dihydroxy-3-methylbutanoate. (R)-2,3-Dihydroxy-3-methylbutanoate + NADP+ <=> 3-Hydroxy-3-methyl-2-oxobutanoic acid + NADPH + H+ (R04440, EC 1.1.1.86). Catalysed by ketol-acid reductoisomerase: ilvC.
Alternative to steps 2-3: (S)-2-Acetolactate => (R)-2,3-Dihydroxy-3-methylbutanoate. (R)-2,3-Dihydroxy-3-methylbutanoate + NADP+ <=> (S)-2-Acetolactate + NADPH + H+ (R04439, EC 1.1.1.86). Catalysed by ketol-acid reductoisomerase: ilvC.
Step 4: (R)-2,3-Dihydroxy-3-methylbutanoate <=> 3-Methyl-2-oxobutanoic acid. (R)-2,3-Dihydroxy-3-methylbutanoate <=> 3-Methyl-2-oxobutanoic acid + H2O (R04441, EC 4.2.1.9). Catalysed by dihydroxy-acid dehydratase: ilvD (CJF12_05420).
Step 5: 3-Methyl-2-oxobutanoic acid <=> L-Valine. L-Valine + 2-Oxoglutarate <=> 3-Methyl-2-oxobutanoic acid + L-Glutamate (R01214, EC 2.6.1.42). Catalysed by branched-chain amino acid aminotransferase: ilvE (CJF12_05425), CJF12_05880.
Step 6: New starting compound: 2-Oxobutanoate <=> (S)-2-Aceto-2-hydroxybutanoate. Pyruvate + 2-Oxobutanoate <=> (S)-2-Aceto-2-hydroxybutanoate + CO2 (R08648, EC 2.2.1.6). Catalysed by acetolactate synthase I/II/III large subunit: ilvB; acetolactate synthase I/III small subunit: CJF12_05410.
Step 7: (S)-2-Aceto-2-hydroxybutanoate <=> (R)-3-Hydroxy-3-methyl-2-oxopentanoate (R05069, EC 1.1.1.86). Catalysed by ketol-acid reductoisomerase: ilvC.
Step 8: (R)-3-Hydroxy-3-methyl-2-oxopentanoate <=> (R)-2,3-Dihydroxy-3-methylpentanoate. (R)-2,3-Dihydroxy-3-methylpentanoate + NADP+ <=> (R)-3-Hydroxy-3-methyl-2-oxopentanoate + NADPH + H+ (R05068, EC 1.1.1.86). Catalysed by ketol-acid reductoisomerase: ilvC.
Step 9: (R)-2,3-Dihydroxy-3-methylpentanoate <=> (S)-3-Methyl-2-oxopentanoic acid. (R)-2,3-Dihydroxy-3-methylpentanoate <=> (S)-3-Methyl-2-oxopentanoic acid + H2O (R05070, EC 4.2.1.9). Catalysed by dihydroxy-acid dehydratase: ilvD.
Step 10: (S)-3-Methyl-2-oxopentanoic acid <=> L-Isoleucine. L-Isoleucine + 2-Oxoglutarate <=> (S)-3-Methyl-2-oxopentanoic acid + L-Glutamate (R02199, EC 2.6.1.42). Catalysed by branched-chain amino acid aminotransferase: ilvE, CJF12_05880.

[Histidine biosynthesis, PRPP => histidine (module M00026, complete in this genome)]
Step 1: 5-Phospho-alpha-D-ribose 1-diphosphate <=> 1-(5-Phospho-D-ribosyl)-ATP. 1-(5-Phospho-D-ribosyl)-ATP + Diphosphate <=> ATP + 5-Phospho-alpha-D-ribose 1-diphosphate (R01071, EC 2.4.2.17). Catalysed by ATP phosphoribosyltransferase: CJF12_04985.
Step 2: 1-(5-Phospho-D-ribosyl)-ATP <=> Phosphoribosyl-AMP. 1-(5-Phospho-D-ribosyl)-ATP + H2O <=> Phosphoribosyl-AMP + Diphosphate (R04035, EC 3.6.1.31). Catalysed by phosphoribosyl-AMP cyclohydrolase / phosphoribosyl-ATP pyrophosphohydrolase: CJF12_04950.
Step 3: Phosphoribosyl-AMP <=> 5-(5-Phospho-D-ribosylaminoformimino)-1-(5-phosphoribosyl)-imidazole-4-carboxamide. Phosphoribosyl-AMP + H2O <=> 5-(5-Phospho-D-ribosylaminoformimino)-1-(5-phosphoribosyl)-imidazole-4-carboxamide (R04037, EC 3.5.4.19). Catalysed by phosphoribosyl-AMP cyclohydrolase / phosphoribosyl-ATP pyrophosphohydrolase: CJF12_04950.
Step 4: 5-(5-Phospho-D-ribosylaminoformimino)-1-(5-phosphoribosyl)-imidazole-4-carboxamide <=> N-(5'-Phospho-D-1'-ribulosylformimino)-5-amino-1-(5''-phospho-D-ribosyl)-4-imidazolecarboxamide (R04640, EC 5.3.1.16). Catalysed by phosphoribosylformimino-5-aminoimidazole carboxamide ribotide isomerase: hisA (CJF12_04960).
Step 5: N-(5'-Phospho-D-1'-ribulosylformimino)-5-amino-1-(5''-phospho-D-ribosyl)-4-imidazolecarboxamide <=> D-erythro-1-(Imidazol-4-yl)glycerol 3-phosphate. N-(5'-Phospho-D-1'-ribulosylformimino)-5-amino-1-(5''-phospho-D-ribosyl)-4-imidazolecarboxamide + L-Glutamine <=> D-erythro-1-(Imidazol-4-yl)glycerol 3-phosphate + 1-(5'-Phosphoribosyl)-5-amino-4-imidazolecarboxamide + L-Glutamate (R04558, EC 4.3.2.10). Catalysed by imidazole glycerol-phosphate synthase subunit HisF: CJF12_04955; imidazole glycerol-phosphate synthase subunit HisH: hisH (CJF12_04965).
Step 6: D-erythro-1-(Imidazol-4-yl)glycerol 3-phosphate <=> 3-(Imidazol-4-yl)-2-oxopropyl phosphate. D-erythro-1-(Imidazol-4-yl)glycerol 3-phosphate <=> 3-(Imidazol-4-yl)-2-oxopropyl phosphate + H2O (R03457, EC 4.2.1.19). Catalysed by imidazoleglycerol-phosphate dehydratase / histidinol-phosphatase: CJF12_04970.
Step 7: 3-(Imidazol-4-yl)-2-oxopropyl phosphate <=> L-Histidinol phosphate. L-Histidinol phosphate + 2-Oxoglutarate <=> 3-(Imidazol-4-yl)-2-oxopropyl phosphate + L-Glutamate (R03243, EC 2.6.1.9). Catalysed by histidinol-phosphate aminotransferase: hisC (CJF12_04975).
Step 8: L-Histidinol phosphate <=> L-Histidinol. L-Histidinol phosphate + H2O <=> L-Histidinol + Orthophosphate (R03013, EC 3.1.3.15). Catalysed by imidazoleglycerol-phosphate dehydratase / histidinol-phosphatase: CJF12_04970.
Step 9: L-Histidinol <=> L-Histidinal. L-Histidinol + NAD+ <=> L-Histidinal + NADH + H+ (R03012, EC 1.1.1.23). Catalysed by histidinol dehydrogenase: hisD (CJF12_04980).
Step 10: L-Histidinal <=> L-Histidine. L-Histidinal + H2O + NAD+ <=> L-Histidine + NADH + H+ (R01163, EC 1.1.1.23). Catalysed by histidinol dehydrogenase: hisD.

[Siroheme biosynthesis, glutamyl-tRNA => siroheme (module M00846, complete in this genome)]
Step 1: L-Glutamyl-tRNA(Glu) <=> (S)-4-Amino-5-oxopentanoate. L-Glutamyl-tRNA(Glu) + NADPH + H+ <=> (S)-4-Amino-5-oxopentanoate + tRNA(Glu) + NADP+ (R04109, EC 1.2.1.70). Catalysed by glutamyl-tRNA reductase: hemA (CJF12_13495).
Step 2: (S)-4-Amino-5-oxopentanoate <=> 5-Aminolevulinate. 5-Aminolevulinate <=> (S)-4-Amino-5-oxopentanoate (R02272, EC 5.4.3.8). Catalysed by glutamate-1-semialdehyde 2,1-aminomutase: hemL (CJF12_19700).
Step 3: 5-Aminolevulinate <=> Porphobilinogen. 2 5-Aminolevulinate <=> Porphobilinogen + 2 H2O (R00036, EC 4.2.1.24). Catalysed by porphobilinogen synthase: CJF12_19215.
Step 4: Porphobilinogen <=> Hydroxymethylbilane. 4 Porphobilinogen + H2O <=> Hydroxymethylbilane + 4 Ammonia (R00084, EC 2.5.1.61). Catalysed by hydroxymethylbilane synthase: CJF12_13500.
Step 5: Hydroxymethylbilane <=> Uroporphyrinogen III. Hydroxymethylbilane <=> Uroporphyrinogen III + H2O (R03165, EC 4.2.1.75). Catalysed by uroporphyrinogen-III synthase: CJF12_13125, CJF12_13505.
Step 6: Uroporphyrinogen III <=> Precorrin 2. 2 S-Adenosyl-L-methionine + Uroporphyrinogen III <=> 2 S-Adenosyl-L-homocysteine + Precorrin 2 (R03194, EC 2.1.1.107). Catalysed by uroporphyrin-III C-methyltransferase / precorrin-2 dehydrogenase / sirohydrochlorin ferrochelatase: cobA (CJF12_03760).
Step 7: Precorrin 2 <=> Sirohydrochlorin. Precorrin 2 + NAD+ <=> Sirohydrochlorin + NADH + H+ (R03947, EC 1.3.1.76). Catalysed by uroporphyrin-III C-methyltransferase / precorrin-2 dehydrogenase / sirohydrochlorin ferrochelatase: cobA.
Step 8: Sirohydrochlorin <=> Siroheme. Siroheme + 2 H+ <=> Fe2+ + Sirohydrochlorin (R02864, EC 4.99.1.4). Catalysed by uroporphyrin-III C-methyltransferase / precorrin-2 dehydrogenase / sirohydrochlorin ferrochelatase: cobA.

[Tryptophan biosynthesis, chorismate => tryptophan (module M00023, complete in this genome)]
Step 1: Chorismate <=> Anthranilate. Chorismate + Ammonia <=> Anthranilate + Pyruvate + H2O (R00985, EC 4.1.3.27). Catalysed by anthranilate synthase component I: CJF12_07445; anthranilate synthase component II: CJF12_07450. Alternatively: Chorismate + L-Glutamine <=> Anthranilate + Pyruvate + L-Glutamate (R00986, EC 4.1.3.27). Catalysed by anthranilate synthase component I: CJF12_07445; anthranilate synthase component II: CJF12_07450.
Step 2: Anthranilate <=> N-(5-Phospho-D-ribosyl)anthranilate. N-(5-Phospho-D-ribosyl)anthranilate + Diphosphate <=> Anthranilate + 5-Phospho-alpha-D-ribose 1-diphosphate (R01073, EC 2.4.2.18). Catalysed by anthranilate phosphoribosyltransferase: trpD (CJF12_07455).
Step 3: N-(5-Phospho-D-ribosyl)anthranilate <=> 1-(2-Carboxyphenylamino)-1-deoxy-D-ribulose 5-phosphate (R03509, EC 5.3.1.24). Catalysed by phosphoribosylanthranilate isomerase: CJF12_07470.
Step 4: 1-(2-Carboxyphenylamino)-1-deoxy-D-ribulose 5-phosphate <=> Indoleglycerol phosphate. 1-(2-Carboxyphenylamino)-1-deoxy-D-ribulose 5-phosphate <=> Indoleglycerol phosphate + CO2 + H2O (R03508, EC 4.1.1.48). Catalysed by indole-3-glycerol phosphate synthase: CJF12_07465.
Step 5: Indoleglycerol phosphate <=> L-Tryptophan. L-Serine + Indoleglycerol phosphate <=> L-Tryptophan + D-Glyceraldehyde 3-phosphate + H2O (R02722, EC 4.2.1.20). Catalysed by tryptophan synthase alpha chain: CJF12_07490; tryptophan synthase beta chain: trpB (CJF12_07485).

[Glyoxylate cycle (module M00012, complete in this genome)]
Step 1: Acetyl-CoA + Oxaloacetate <=> Citrate. Citrate + CoA <=> Acetyl-CoA + H2O + Oxaloacetate (R00351, EC 2.3.3.1, 2.3.3.5). Catalysed by citrate synthase: gltA (CJF12_12015); 2-methylcitrate synthase: CJF12_08440.
Step 2: Citrate <=> cis-Aconitate. Citrate <=> cis-Aconitate + H2O (R01325, EC 4.2.1.3). Catalysed by aconitate hydratase: acnA (CJF12_04005), CJF12_15610; aconitate hydratase 2 / 2-methylisocitrate dehydratase: CJF12_15615.
Step 3: cis-Aconitate <=> Isocitrate. Isocitrate <=> cis-Aconitate + H2O (R01900, EC 4.2.1.3). Catalysed by aconitate hydratase: acnA, CJF12_15610; aconitate hydratase 2 / 2-methylisocitrate dehydratase: CJF12_15615.
Step 4: Isocitrate <=> Glyoxylate. Isocitrate <=> Succinate + Glyoxylate (R00479, EC 4.1.3.1). Catalysed by isocitrate/methylisocitrate lyase: CJF12_18430.
Step 5: Acetyl-CoA + Glyoxylate <=> (S)-Malate. (S)-Malate + CoA <=> Acetyl-CoA + H2O + Glyoxylate (R00472, EC 2.3.3.9). Catalysed by malate synthase: CJF12_18425.
Step 6: (S)-Malate <=> Oxaloacetate. (S)-Malate + NAD+ <=> Oxaloacetate + NADH + H+ (R00342, EC 1.1.1.37). Catalysed by malate dehydrogenase: CJF12_19515.

[Threonine biosynthesis, aspartate => homoserine => threonine (module M00018, complete in this genome)]
Step 1: L-Aspartate <=> 4-Phospho-L-aspartate. ATP + L-Aspartate <=> ADP + 4-Phospho-L-aspartate (R00480, EC 2.7.2.4). Catalysed by aspartate kinase: CJF12_00240; bifunctional aspartokinase / homoserine dehydrogenase 1: CJF12_18080.
Step 2: 4-Phospho-L-aspartate <=> L-Aspartate 4-semialdehyde. L-Aspartate 4-semialdehyde + Orthophosphate + NADP+ <=> 4-Phospho-L-aspartate + NADPH + H+ (R02291, EC 1.2.1.11). Catalysed by aspartate-semialdehyde dehydrogenase: CJF12_12955.
Step 3: L-Aspartate 4-semialdehyde <=> L-Homoserine. L-Homoserine + NAD+ <=> L-Aspartate 4-semialdehyde + NADH + H+ (R01773, EC 1.1.1.3). Catalysed by bifunctional aspartokinase / homoserine dehydrogenase 1: CJF12_18080. Alternatively: L-Homoserine + NADP+ <=> L-Aspartate 4-semialdehyde + NADPH + H+ (R01775, EC 1.1.1.3). Catalysed by bifunctional aspartokinase / homoserine dehydrogenase 1: CJF12_18080.
Step 4: L-Homoserine <=> O-Phospho-L-homoserine. ATP + L-Homoserine <=> ADP + O-Phospho-L-homoserine (R01771, EC 2.7.1.39). Catalysed by homoserine kinase: CJF12_18075.
Step 5: O-Phospho-L-homoserine <=> L-Threonine. O-Phospho-L-homoserine + H2O <=> L-Threonine + Orthophosphate (R01466, EC 4.2.3.1). Catalysed by threonine synthase: CJF12_18070.

[Pantothenate biosynthesis, valine/L-aspartate => pantothenate (module M00119, complete in this genome)]
Step 1: L-Valine <=> 3-Methyl-2-oxobutanoic acid. Reaction R01214 (ilvE, CJF12_05880), as in step 5 of module M00019.
Step 2: 3-Methyl-2-oxobutanoic acid <=> 2-Dehydropantoate. 5,10-Methylenetetrahydrofolate + 3-Methyl-2-oxobutanoic acid + H2O <=> Tetrahydrofolate + 2-Dehydropantoate (R01226, EC 2.1.2.11). Catalysed by 3-methyl-2-oxobutanoate hydroxymethyltransferase: panB (CJF12_15550).
Step 3: 2-Dehydropantoate <=> (R)-Pantoate. (R)-Pantoate + NADP+ <=> 2-Dehydropantoate + NADPH + H+ (R02472, EC 1.1.1.169). Catalysed by 2-dehydropantoate 2-reductase: CJF12_02855.
Step 4: New starting compound: L-Aspartate <=> beta-Alanine. L-Aspartate <=> beta-Alanine + CO2 (R00489, EC 4.1.1.11). Catalysed by aspartate 1-decarboxylase: CJF12_18665.
Step 5: (R)-Pantoate + beta-Alanine <=> Pantothenate. ATP + (R)-Pantoate + beta-Alanine <=> AMP + Diphosphate + Pantothenate (R02473, EC 6.3.2.1). Catalysed by pantoate--beta-alanine ligase: CJF12_10090.

[Deferoxamine biosynthesis, lysine => deferoxamine E/B (module M01053, complete in this genome)]
Step 1: L-Lysine <=> Cadaverine. L-Lysine <=> Cadaverine + CO2 (R00462, EC 4.1.1.18). Catalysed by lysine decarboxylase: CJF12_04235.
Step 2: Cadaverine => N-Hydroxycadaverine. Cadaverine + FADH2 + Oxygen <=> N-Hydroxycadaverine + FAD + H2O (R13598, EC 1.14.13.-). Catalysed by putrescine/cadaverine/1,3-diaminopropane N-hydroxylase: CJF12_04245.
Step 3: N-Hydroxycadaverine => N1-Hydroxy-N1-succinylcadaverine. N-Hydroxycadaverine + Succinyl-CoA <=> N1-Hydroxy-N1-succinylcadaverine + CoA (R13599, EC 2.3.1.-). Catalysed by hydroxycadaverine acyltransferase: CJF12_03415.
Step 4: N1-Hydroxy-N1-succinylcadaverine => Desferrioxamine G1. 3 N1-Hydroxy-N1-succinylcadaverine + ATP <=> Desferrioxamine G1 + Diphosphate + AMP + H2O (R13601, EC 6.3.2.-). Catalysed by desferrioxamine E synthetase: CJF12_03420.
Step 5: Desferrioxamine G1 => Desferrioxamine E. Desferrioxamine G1 + ATP <=> Desferrioxamine E + Diphosphate + AMP (R13602, EC 2.3.1.-). Catalysed by desferrioxamine E synthetase: CJF12_03420.
Step 6: From the product of step 2: N-Hydroxycadaverine => N-Hydroxy-N-acetylcadaverine. N-Hydroxycadaverine + Acetyl-CoA <=> N-Hydroxy-N-acetylcadaverine + CoA (R13600). Catalysed by hydroxycadaverine acyltransferase: CJF12_03415.
Step 7: N-Hydroxy-N-acetylcadaverine + N1-Hydroxy-N1-succinylcadaverine => Deferoxamine. Reaction R13603. No gene is listed for this step.

[Leucine biosynthesis, 2-oxoisovalerate => 2-oxoisocaproate (module M00432, complete in this genome)]
Step 1: 3-Methyl-2-oxobutanoic acid + Acetyl-CoA <=> alpha-Isopropylmalate. alpha-Isopropylmalate + CoA <=> Acetyl-CoA + 3-Methyl-2-oxobutanoic acid + H2O (R01213, EC 2.3.3.13). Catalysed by 2-isopropylmalate synthase: CJF12_04845.
Step 2: alpha-Isopropylmalate <=> (2R,3S)-3-Isopropylmalate. alpha-Isopropylmalate <=> 2-Isopropylmaleate + H2O (R03968, EC 4.2.1.33). Catalysed by 3-isopropylmalate/(R)-2-methylmalate dehydratase large subunit: leuC (CJF12_04840); 3-isopropylmalate/(R)-2-methylmalate dehydratase small subunit: leuD (CJF12_04835). Then: (2R,3S)-3-Isopropylmalate <=> 2-Isopropylmaleate + H2O (R04001, EC 4.2.1.33). Catalysed by 3-isopropylmalate/(R)-2-methylmalate dehydratase large subunit: leuC; 3-isopropylmalate/(R)-2-methylmalate dehydratase small subunit: leuD.
Step 3: (2R,3S)-3-Isopropylmalate => 4-Methyl-2-oxopentanoate. (2R,3S)-3-Isopropylmalate + NAD+ <=> (2S)-2-Isopropyl-3-oxosuccinate + NADH + H+ (R04426, EC 1.1.1.85). Catalysed by 3-isopropylmalate dehydrogenase: leuB (CJF12_04830). Then: 4-Methyl-2-oxopentanoate + CO2 <=> (2S)-2-Isopropyl-3-oxosuccinate (R01652). Non-enzymatic.

[dTDP-L-Rha biosynthesis, Glc-1P => dTDP-L-Rha (module M00793, complete in this genome)]
Step 1: D-Glucose 1-phosphate <=> dTDP-glucose. dTTP + D-Glucose 1-phosphate <=> Diphosphate + dTDP-glucose (R02328, EC 2.7.7.24). Catalysed by glucose-1-phosphate thymidylyltransferase: CJF12_11615, rfbA (CJF12_12690).
Step 2: dTDP-glucose <=> dTDP-4-oxo-6-deoxy-D-glucose. dTDP-glucose <=> dTDP-4-oxo-6-deoxy-D-glucose + H2O (R06513, EC 4.2.1.46). Catalysed by dTDP-glucose 4,6-dehydratase: rfbB (CJF12_12685), rfbB (CJF12_18985).
Step 3: dTDP-4-oxo-6-deoxy-D-glucose <=> dTDP-4-dehydro-beta-L-rhamnose (R06514, EC 5.1.3.13). Catalysed by dTDP-4-dehydrorhamnose 3,5-epimerase: rfbC (CJF12_18990), rfbC (CJF12_19110).
Step 4: dTDP-4-dehydro-beta-L-rhamnose <=> dTDP-L-rhamnose. dTDP-L-rhamnose + NADP+ <=> dTDP-4-dehydro-beta-L-rhamnose + NADPH + H+ (R02777, EC 1.1.1.133). Catalysed by dTDP-4-dehydrorhamnose reductase: rfbD (CJF12_16080).

[C10-C20 isoprenoid biosynthesis, bacteria (module M00364, complete in this genome)]
Step 1: Dimethylallyl diphosphate + Isopentenyl diphosphate <=> Geranyl diphosphate. Dimethylallyl diphosphate + Isopentenyl diphosphate <=> Diphosphate + Geranyl diphosphate (R01658, EC 2.5.1.1). Catalysed by geranylgeranyl diphosphate synthase, type II: CJF12_09040.
Step 2: Geranyl diphosphate + Isopentenyl diphosphate <=> trans,trans-Farnesyl diphosphate. Geranyl diphosphate + Isopentenyl diphosphate <=> Diphosphate + trans,trans-Farnesyl diphosphate (R02003, EC 2.5.1.10). Catalysed by geranylgeranyl diphosphate synthase, type II: CJF12_09040.
Step 3: trans,trans-Farnesyl diphosphate + Isopentenyl diphosphate <=> Geranylgeranyl diphosphate. trans,trans-Farnesyl diphosphate + Isopentenyl diphosphate <=> Diphosphate + Geranylgeranyl diphosphate (R02061, EC 2.5.1.29). Catalysed by geranylgeranyl diphosphate synthase, type II: CJF12_09040.

[Cysteine biosynthesis, serine => cysteine (module M00021, complete in this genome)]
Step 1: L-Serine <=> O-Acetyl-L-serine. L-Serine + Acetyl-CoA <=> O-Acetyl-L-serine + CoA (R00586, EC 2.3.1.30). Catalysed by serine O-acetyltransferase: CJF12_03770, CJF12_12805.
Step 2: O-Acetyl-L-serine + Hydrogen sulfide <=> L-Cysteine. O-Acetyl-L-serine + Hydrogen sulfide <=> L-Cysteine + Acetate (R00897, EC 2.5.1.47). Catalysed by cysteine synthase: cysK (CJF12_03765).

[Riboflavin biosynthesis, plants and bacteria, GTP => riboflavin/FMN/FAD (module M00125, partly present)]
Step 1: GTP <=> 2,5-Diamino-6-(5-phospho-D-ribosylamino)pyrimidin-4(3H)-one. GTP + 4 H2O <=> Formate + 2,5-Diamino-6-(5-phospho-D-ribosylamino)pyrimidin-4(3H)-one + 2 Orthophosphate (R00425, EC 3.5.4.25). Catalysed by GTP cyclohydrolase II: ribA (CJF12_11645); 3,4-dihydroxy 2-butanone 4-phosphate synthase / GTP cyclohydrolase II: ribB (CJF12_18210).
Step 2: 2,5-Diamino-6-(5-phospho-D-ribosylamino)pyrimidin-4(3H)-one <=> 5-Amino-6-(5'-phosphoribosylamino)uracil. 2,5-Diamino-6-(5-phospho-D-ribosylamino)pyrimidin-4(3H)-one + H2O <=> 5-Amino-6-(5'-phosphoribosylamino)uracil + Ammonia (R03459, EC 3.5.4.26). Catalysed by diaminohydroxyphosphoribosylaminopyrimidine deaminase / 5-amino-6-(5-phosphoribosylamino)uracil reductase: ribD (CJF12_10710).
Step 3: 5-Amino-6-(5'-phosphoribosylamino)uracil <=> 5-Amino-6-(5'-phospho-D-ribitylamino)uracil. 5-Amino-6-(5'-phospho-D-ribitylamino)uracil + NADP+ <=> 5-Amino-6-(5'-phosphoribosylamino)uracil + NADPH + H+ (R03458, EC 1.1.1.193). Catalysed by diaminohydroxyphosphoribosylaminopyrimidine deaminase / 5-amino-6-(5-phosphoribosylamino)uracil reductase: ribD.
Step 4: 5-Amino-6-(5'-phospho-D-ribitylamino)uracil <=> 5-Amino-6-(1-D-ribitylamino)uracil. Reaction R07280. No gene is listed for this step.
Step 5: New starting compound: D-Ribulose 5-phosphate <=> L-3,4-Dihydroxybutan-2-one 4-phosphate. D-Ribulose 5-phosphate <=> L-3,4-Dihydroxybutan-2-one 4-phosphate + Formate (R07281, EC 4.1.99.12). Catalysed by 3,4-dihydroxy 2-butanone 4-phosphate synthase: ribB (CJF12_17385); 3,4-dihydroxy 2-butanone 4-phosphate synthase / GTP cyclohydrolase II: ribB.
Step 6: 5-Amino-6-(1-D-ribitylamino)uracil + L-3,4-Dihydroxybutan-2-one 4-phosphate <=> 6,7-Dimethyl-8-(D-ribityl)lumazine. 5-Amino-6-(1-D-ribitylamino)uracil + L-3,4-Dihydroxybutan-2-one 4-phosphate <=> 6,7-Dimethyl-8-(D-ribityl)lumazine + 2 H2O + Orthophosphate (R04457, EC 2.5.1.78). Catalysed by 6,7-dimethyl-8-ribityllumazine synthase: CJF12_13630.
Step 7: 6,7-Dimethyl-8-(D-ribityl)lumazine <=> Riboflavin. 2 6,7-Dimethyl-8-(D-ribityl)lumazine <=> Riboflavin + 5-Amino-6-(1-D-ribitylamino)uracil (R00066, EC 2.5.1.9). Catalysed by riboflavin synthase: CJF12_16555.
Step 8: Riboflavin <=> FMN. ATP + Riboflavin <=> ADP + FMN (R00549, EC 2.7.1.26). Catalysed by riboflavin kinase / FMN adenylyltransferase: CJF12_03435.
Step 9: FMN <=> FAD. ATP + FMN <=> Diphosphate + FAD (R00161, EC 2.7.7.2). Catalysed by riboflavin kinase / FMN adenylyltransferase: CJF12_03435.

[Menaquinone biosynthesis, chorismate (+ polyprenyl-PP) => menaquinol (module M00116, partly present)]
Step 1: Chorismate <=> Isochorismate (R01717, EC 5.4.4.2). Catalysed by isochorismate synthase: CJF12_00375.
Step 2: Isochorismate <=> 2-Succinyl-5-enolpyruvyl-6-hydroxy-3-cyclohexene-1-carboxylate. Isochorismate + 2-Oxoglutarate <=> 2-Succinyl-5-enolpyruvyl-6-hydroxy-3-cyclohexene-1-carboxylate + CO2 (R08165, EC 2.2.1.9). Catalysed by 2-succinyl-5-enolpyruvyl-6-hydroxy-3-cyclohexene-1-carboxylate synthase: menD (CJF12_14930).
Step 3: 2-Succinyl-5-enolpyruvyl-6-hydroxy-3-cyclohexene-1-carboxylate <=> (1R,6R)-6-Hydroxy-2-succinylcyclohexa-2,4-diene-1-carboxylate. Reaction R08166. No gene is listed for this step.
Step 4: (1R,6R)-6-Hydroxy-2-succinylcyclohexa-2,4-diene-1-carboxylate <=> 2-Succinylbenzoate. 2-Succinylbenzoate + H2O <=> (1R,6R)-6-Hydroxy-2-succinylcyclohexa-2,4-diene-1-carboxylate (R04031, EC 4.2.1.113). Catalysed by o-succinylbenzoate synthase: CJF12_00250.
Step 5: 2-Succinylbenzoate <=> 2-Succinylbenzoyl-CoA. ATP + 2-Succinylbenzoate + CoA <=> AMP + Diphosphate + 2-Succinylbenzoyl-CoA (R04030, EC 6.2.1.26). Catalysed by o-succinylbenzoate---CoA ligase: CJF12_17685.
Step 6: 2-Succinylbenzoyl-CoA <=> 1,4-Dihydroxy-2-naphthoyl-CoA. 2-Succinylbenzoyl-CoA <=> 1,4-Dihydroxy-2-naphthoyl-CoA + H2O (R07263, EC 4.1.3.36). Catalysed by naphthoate synthase: CJF12_03325.
Step 7: 1,4-Dihydroxy-2-naphthoyl-CoA <=> 1,4-Dihydroxy-2-naphthoate. 1,4-Dihydroxy-2-naphthoyl-CoA + H2O <=> 1,4-Dihydroxy-2-naphthoate + CoA (R07262, EC 3.1.2.28). Catalysed by 1,4-dihydroxy-2-naphthoyl-CoA hydrolase: CJF12_00380.
Step 8: 1,4-Dihydroxy-2-naphthoate + all-trans-Polyprenyl diphosphate <=> Demethylmenaquinol. all-trans-Polyprenyl diphosphate + 1,4-Dihydroxy-2-naphthoate <=> Demethylmenaquinol + Diphosphate + CO2 (R10757, EC 2.5.1.74). Catalysed by 1,4-dihydroxy-2-naphthoate polyprenyltransferase: menA (CJF12_03330).
Step 9: Demethylmenaquinol <=> Menaquinol. Demethylmenaquinol + S-Adenosyl-L-methionine <=> Menaquinol + S-Adenosyl-L-homocysteine (R09736, EC 2.1.1.163). Catalysed by demethylmenaquinone methyltransferase / 2-methoxy-6-polyprenyl-1,4-benzoquinol methylase: CJF12_07315.

[Heme biosynthesis, plants and bacteria, glutamate => heme (module M00121, partly present)]
Step 1: L-Glutamate <=> L-Glutamyl-tRNA(Glu). Reaction R05578. No gene is listed for this step.
Step 2: L-Glutamyl-tRNA(Glu) <=> (S)-4-Amino-5-oxopentanoate. Reaction R04109 (hemA), as in step 1 of module M00846.
Step 3: (S)-4-Amino-5-oxopentanoate <=> 5-Aminolevulinate. Reaction R02272 (hemL), as in step 2 of module M00846.
Step 4: 5-Aminolevulinate <=> Porphobilinogen. Reaction R00036 (CJF12_19215), as in step 3 of module M00846.
Step 5: Porphobilinogen <=> Hydroxymethylbilane. Reaction R00084 (CJF12_13500), as in step 4 of module M00846.
Step 6: Hydroxymethylbilane <=> Uroporphyrinogen III. Reaction R03165 (CJF12_13125, CJF12_13505), as in step 5 of module M00846.
Step 7: Uroporphyrinogen III <=> Coproporphyrinogen III. Uroporphyrinogen III <=> Coproporphyrinogen III + 4 CO2 (R03197, EC 4.1.1.37). Catalysed by uroporphyrinogen decarboxylase: hemE (CJF12_13510).
Step 8: Coproporphyrinogen III <=> Protoporphyrinogen IX. Coproporphyrinogen III + 2 S-Adenosyl-L-methionine <=> Protoporphyrinogen IX + 2 CO2 + 2 L-Methionine + 2 5'-Deoxyadenosine (R06895, EC 1.3.98.3). Catalysed by oxygen-independent coproporphyrinogen III oxidase: hemN (CJF12_06875).
Step 9: Protoporphyrinogen IX => Protoporphyrin. Protoporphyrinogen IX + 3 Acceptor <=> Protoporphyrin + 3 Reduced acceptor (R12605, EC 1.3.99.-). Catalysed by protoporphyrinogen IX oxidase: CJF12_07650.
Step 10: Protoporphyrin <=> Heme. Protoporphyrin + Fe2+ <=> Heme + 2 H+ (R00310, EC 4.98.1.1). Catalysed by protoporphyrin/coproporphyrin ferrochelatase: CJF12_18175.

[Lysine biosynthesis, DAP aminotransferase pathway, aspartate => lysine (module M00527, partly present)]
Step 1: L-Aspartate <=> 4-Phospho-L-aspartate. Reaction R00480 (CJF12_00240, CJF12_18080), as in step 1 of module M00018.
Step 2: 4-Phospho-L-aspartate <=> L-Aspartate 4-semialdehyde. Reaction R02291 (CJF12_12955), as in step 2 of module M00018.
Step 3: L-Aspartate 4-semialdehyde <=> (2S,4S)-4-Hydroxy-2,3,4,5-tetrahydrodipicolinate. L-Aspartate 4-semialdehyde + Pyruvate <=> (2S,4S)-4-Hydroxy-2,3,4,5-tetrahydrodipicolinate + H2O (R10147, EC 4.3.3.7). Catalysed by 4-hydroxy-tetrahydrodipicolinate synthase: CJF12_04625, CJF12_10215.
Step 4: (2S,4S)-4-Hydroxy-2,3,4,5-tetrahydrodipicolinate <=> 2,3,4,5-Tetrahydrodipicolinate. 2,3,4,5-Tetrahydrodipicolinate + NAD+ + H2O <=> (2S,4S)-4-Hydroxy-2,3,4,5-tetrahydrodipicolinate + NADH + H+ (R04198, EC 1.17.1.8). Catalysed by 4-hydroxy-tetrahydrodipicolinate reductase: CJF12_00980, dapB (CJF12_08960), dapB (CJF12_18715). Alternatively: 2,3,4,5-Tetrahydrodipicolinate + NADP+ + H2O <=> (2S,4S)-4-Hydroxy-2,3,4,5-tetrahydrodipicolinate + NADPH + H+ (R04199, EC 1.17.1.8). Catalysed by 4-hydroxy-tetrahydrodipicolinate reductase: CJF12_00980, dapB.
Step 5: 2,3,4,5-Tetrahydrodipicolinate <=> LL-2,6-Diaminoheptanedioate. Reaction R07613. No gene is listed for this step.
Step 6: LL-2,6-Diaminoheptanedioate <=> meso-2,6-Diaminoheptanedioate (R02735, EC 5.1.1.7). Catalysed by diaminopimelate epimerase: CJF12_06905.
Step 7: meso-2,6-Diaminoheptanedioate <=> L-Lysine. meso-2,6-Diaminoheptanedioate <=> L-Lysine + CO2 (R00451, EC 4.1.1.20). Catalysed by diaminopimelate decarboxylase: lysA (CJF12_15110).

[Shikimate pathway, phosphoenolpyruvate + erythrose-4P => chorismate (module M00022, partly present)]
Step 1: Phosphoenolpyruvate + D-Erythrose 4-phosphate <=> 2-Dehydro-3-deoxy-D-arabino-heptonate 7-phosphate. Reaction R01826. No gene is listed for this step.
Step 2: 2-Dehydro-3-deoxy-D-arabino-heptonate 7-phosphate <=> 3-Dehydroquinate. 2-Dehydro-3-deoxy-D-arabino-heptonate 7-phosphate <=> 3-Dehydroquinate + Orthophosphate (R03083, EC 4.2.3.4). Catalysed by 3-dehydroquinate synthase: aroB (CJF12_04735).
Step 3: 3-Dehydroquinate <=> 3-Dehydroshikimate. 3-Dehydroquinate <=> 3-Dehydroshikimate + H2O (R03084, EC 4.2.1.10). Catalysed by 3-dehydroquinate dehydratase II: CJF12_12600.
Step 4: 3-Dehydroshikimate <=> Shikimate. Reaction R02413. No gene is listed for this step.
Step 5: Shikimate <=> Shikimate 3-phosphate. ATP + Shikimate <=> ADP + Shikimate 3-phosphate (R02412, EC 2.7.1.71). Catalysed by shikimate kinase: CJF12_10110.
Step 6: Shikimate 3-phosphate <=> 5-O-(1-Carboxyvinyl)-3-phosphoshikimate. Phosphoenolpyruvate + Shikimate 3-phosphate <=> Orthophosphate + 5-O-(1-Carboxyvinyl)-3-phosphoshikimate (R03460, EC 2.5.1.19). Catalysed by 3-phosphoshikimate 1-carboxyvinyltransferase: aroA (CJF12_16255).
Step 7: 5-O-(1-Carboxyvinyl)-3-phosphoshikimate <=> Chorismate. 5-O-(1-Carboxyvinyl)-3-phosphoshikimate <=> Chorismate + Orthophosphate (R01714, EC 4.2.3.5). Catalysed by chorismate synthase: CJF12_17950.

[C5 isoprenoid biosynthesis, mevalonate pathway (module M00095, partly present)]
Step 1: Acetyl-CoA <=> Acetoacetyl-CoA. 2 Acetyl-CoA <=> CoA + Acetoacetyl-CoA (R00238, EC 2.3.1.16, 2.3.1.9). Catalysed by acetyl-CoA C-acetyltransferase: CJF12_03215, CJF12_04085, CJF12_13260; acetyl-CoA acyltransferase: CJF12_05295.
Step 2: Acetoacetyl-CoA + Acetyl-CoA <=> (S)-3-Hydroxy-3-methylglutaryl-CoA. (S)-3-Hydroxy-3-methylglutaryl-CoA + CoA <=> Acetyl-CoA + H2O + Acetoacetyl-CoA (R01978, EC 2.3.3.10). Catalysed by hydroxymethylglutaryl-CoA synthase: CJF12_19785.
Step 3: (S)-3-Hydroxy-3-methylglutaryl-CoA <=> (R)-Mevalonate. Reaction R02082. No gene is listed for this step.
Step 4: (R)-Mevalonate <=> (R)-5-Phosphomevalonate. ATP + (R)-Mevalonate <=> ADP + (R)-5-Phosphomevalonate (R02245, EC 2.7.1.36). Catalysed by mevalonate kinase: CJF12_03230.
Step 5: (R)-5-Phosphomevalonate <=> (R)-5-Diphosphomevalonate. Reaction R03245. No gene is listed for this step.
Step 6: (R)-5-Diphosphomevalonate <=> Isopentenyl diphosphate. ATP + (R)-5-Diphosphomevalonate <=> ADP + Orthophosphate + Isopentenyl diphosphate + CO2 (R01121, EC 4.1.1.33). Catalysed by diphosphomevalonate decarboxylase: CJF12_00495.
Step 7: Isopentenyl diphosphate <=> Dimethylallyl diphosphate (R01123, EC 5.3.3.2). Catalysed by isopentenyl-diphosphate Delta-isomerase: CJF12_07230.

[Ornithine-ammonia cycle (module M00978, partly present)]
Step 1: Ammonia <=> L-Glutamine. ATP + L-Glutamate + Ammonia <=> ADP + Orthophosphate + L-Glutamine (R00253, EC 6.3.1.2). Catalysed by glutamine synthetase: CJF12_13455.
Step 2: L-Glutamine <=> Carbamoyl phosphate. 2 ATP + L-Glutamine + HCO3- + H2O <=> 2 ADP + Orthophosphate + L-Glutamate + Carbamoyl phosphate (R00575, EC 6.3.5.5). Catalysed by carbamoyl-phosphate synthase large subunit: CJF12_06695; carbamoyl-phosphate synthase small subunit: CJF12_06705.
Step 3: Carbamoyl phosphate <=> L-Citrulline. Reaction R01398. No gene is listed for this step.
Step 4: L-Citrulline <=> N-(L-Arginino)succinate. ATP + L-Citrulline + L-Aspartate <=> AMP + Diphosphate + N-(L-Arginino)succinate (R01954, EC 6.3.4.5). Catalysed by argininosuccinate synthase: argG (CJF12_06750).
Step 5: N-(L-Arginino)succinate <=> L-Arginine. N-(L-Arginino)succinate <=> Fumarate + L-Arginine (R01086, EC 4.3.2.1). Catalysed by argininosuccinate lyase: argH (CJF12_06720).
Step 6: L-Arginine <=> CO2 + Ammonia. Reaction R13308. No gene is listed for this step.

[Phenylalanine biosynthesis, chorismate => phenylpyruvate => phenylalanine (module M00024, partly present)]
Step 1: Chorismate <=> Prephenate (R01715, EC 5.4.99.5). Catalysed by chorismate mutase: CJF12_05940.
Step 2: Prephenate <=> Phenylpyruvate. Prephenate <=> Phenylpyruvate + H2O + CO2 (R01373, EC 4.2.1.51). Catalysed by prephenate dehydratase: CJF12_07175.
Step 3: Phenylpyruvate <=> L-Phenylalanine. L-Phenylalanine + 2-Oxoglutarate <=> Phenylpyruvate + L-Glutamate (R00694, EC 2.6.1.1, 2.6.1.9). Catalysed by aspartate aminotransferase: CJF12_03385, CJF12_05755, CJF12_18305; histidinol-phosphate aminotransferase: hisC.

[Trehalose biosynthesis, D-glucose-1P => trehalose (module M00565, partly present)]
Step 1: D-Glucose 1-phosphate <=> ADP-glucose. ATP + D-Glucose 1-phosphate <=> Diphosphate + ADP-glucose (R00948, EC 2.7.7.27). Catalysed by glucose-1-phosphate adenylyltransferase: CJF12_02940.
Step 2: ADP-glucose <=> Amylose. ADP-glucose + Amylose <=> ADP + Amylose (R02421, EC 2.4.1.21). Catalysed by starch synthase: CJF12_02935, CJF12_10085.
Step 3: Amylose <=> Starch (R02110, EC 2.4.1.18). Catalysed by 1,4-alpha-glucan branching enzyme: CJF12_02930.
Step 4: Starch <=> Maltodextrin. Reaction R11261. No gene is listed for this step.
Step 5: Maltodextrin <=> 1-alpha-D-[(1->4)-alpha-D-Glucosyl](n-1)-alpha-D-glucopyranoside. Reaction R01824. No gene is listed for this step.
Step 6: 1-alpha-D-[(1->4)-alpha-D-Glucosyl](n-1)-alpha-D-glucopyranoside <=> alpha,alpha-Trehalose. Reaction R11256. No gene is listed for this step.

[Further reactions]
3-Oxo-OPC8-CoA <=> OPC6-CoA. OPC6-CoA + Acetyl-CoA <=> CoA + 3-Oxo-OPC8-CoA (R07891, EC 2.3.1.16). Catalysed by acetyl-CoA acyltransferase: CJF12_05295.
3-Oxo-OPC6-CoA <=> OPC4-CoA. OPC4-CoA + Acetyl-CoA <=> CoA + 3-Oxo-OPC6-CoA (R07895, EC 2.3.1.16). Catalysed by acetyl-CoA acyltransferase: CJF12_05295.
3-Oxo-OPC4-CoA <=> (+)-7-Isojasmonic acid CoA. (+)-7-Isojasmonic acid CoA + Acetyl-CoA <=> CoA + 3-Oxo-OPC4-CoA (R07899, EC 2.3.1.16). Catalysed by acetyl-CoA acyltransferase: CJF12_05295.
(S)-3-Hydroxy-3-methylglutaryl-CoA <=> (R)-Mevalonate. (R)-Mevalonate + CoA + 2 NAD+ <=> (S)-3-Hydroxy-3-methylglutaryl-CoA + 2 NADH + 2 H+ (R02081, EC 1.1.1.88). Catalysed by hydroxymethylglutaryl-CoA reductase: CJF12_17775.
Hydrogen peroxide <=> Oxygen. 2 Hydrogen peroxide <=> Oxygen + 2 H2O (R00009, EC 1.11.1.6). Catalysed by catalase: CJF12_15690.
Glycine <=> L-Serine. 5,10-Methylenetetrahydrofolate + Glycine + H2O <=> Tetrahydrofolate + L-Serine (R00945, EC 2.1.2.1). Catalysed by glycine hydroxymethyltransferase: glyA (CJF12_18945).
Hydroxypyruvate <=> D-Glycerate. D-Glycerate + NAD+ <=> Hydroxypyruvate + NADH + H+ (R01388, EC 1.1.1.26). Catalysed by glyoxylate reductase: CJF12_01960.
Glycine <=> Ammonia. Glycine + Tetrahydrofolate + NAD+ <=> 5,10-Methylenetetrahydrofolate + Ammonia + CO2 + NADH + H+ (R01221, EC 1.4.1.27). Catalysed by glycine cleavage system P protein (glycine dehydrogenase): gcvP (CJF12_02210); dihydrolipoyl dehydrogenase: lpdA (CJF12_01410), lpdA (CJF12_02725), lpdA (CJF12_06955); glycine cleavage system T protein (aminomethyltransferase): gcvT (CJF12_07240); glycine cleavage system H protein: gcvH (CJF12_11200).
2-Methoxy-6-all-trans-polyprenyl-1,4-benzoquinol <=> 5-Methoxy-2-methyl-3-(all-trans-polyprenyl)benzene-1,4-diol. S-Adenosyl-L-methionine + 2-Methoxy-6-all-trans-polyprenyl-1,4-benzoquinol <=> S-Adenosyl-L-homocysteine + 5-Methoxy-2-methyl-3-(all-trans-polyprenyl)benzene-1,4-diol (R09737, EC 2.1.1.201). Catalysed by demethylmenaquinone methyltransferase / 2-methoxy-6-polyprenyl-1,4-benzoquinol methylase: CJF12_07315.
D-Mannose 6-phosphate <=> D-Mannose 1-phosphate (R01818, EC 5.4.2.8). Catalysed by phosphomannomutase: glmM (CJF12_14505).
D-Mannose 1-phosphate <=> GDP-mannose. GTP + D-Mannose 1-phosphate <=> Diphosphate + GDP-mannose (R00885, EC 2.7.7.13). Catalysed by mannose-1-phosphate guanylyltransferase: CJF12_14095.
GDP-mannose <=> GDP-L-galactose (R00889, EC 5.1.3.18). Catalysed by GDP-D-mannose 3', 5'-epimerase: CJF12_19095.
